One subsystem of 978_or_mb1_mdr_rdr_dp_mb2_lib_bz_fix (JorgeAEP/JorgeEspejel_MasterThesis), a genome-scale metabolic model of an organism or community that the file does not name: 6 reactions and 8 genes.
The model file names no subsystems; reactions are grouped by the subsystem or pathway that their identifiers have in BiGG, VMH, KEGG or MetaCyc, so a group may be only a fragment of its pathway.

1. BEF
   Betaine aldehyde + FAD + H2O → FADH2 + Glycine betaine + H+  (cytosol)
   Genes: JMOCGI_01835

2. Betaine-aldehyde dehydrogenase, EC 1.2.1.8
   Betaine aldehyde + H2O + NAD+ → Glycine betaine + 2 H+ + NADH  (cytosol)
   Genes: JMOCGI_01595 or JMOCGI_02210
   Rhea 15305, 15306; KEGG R02565; MetaNetX MNXR96237

3. L-cysteine, EC 4.2.1.22, 4.4.1.1
   Hydrogen sulfide + L-Serine ⇌ L-Cysteine + H2O  (cytosol)
   Genes: JMOCGI_01064
   KEGG R00891; MetaNetX MNXR96986

4. Glycine-cleavage complex, EC 1.4.4.2
   Glycine + H+ + Lipoylprotein → S Aminomethyldihydrolipoylprotein + CO2  (cytosol)
   Genes: JMOCGI_00095 or JMOCGI_00417
   KEGG R03425; MetaNetX MNXR100067

5. 2-Oxobutanoate dehydrogenase, cytosolic
   2-Oxobutanoate + CoA + NAD+ → CO2 + NADH + Propanoyl-CoA  (cytosol)
   Genes: JMOCGI_03162
   Rhea 33223, 33224; MetaNetX MNXR102133

6. Serine racemase, EC 5.1.1.10, 5.1.1.18
   L-Serine ⇌ D-Serine  (cytosol)
   Genes: JMOCGI_00119
   Rhea 10980, 10981; KEGG R00589; MetaNetX MNXR104348

Genes: JMOCGI_01835, JMOCGI_01595, JMOCGI_02210, JMOCGI_01064, JMOCGI_00095, JMOCGI_00417, JMOCGI_03162, JMOCGI_00119

Subsystem: Glycine, serine and threonine metabolism